One subsystem of 1101_or_mb1_mdr_rdr_dp_mb2_lib_bz_fix (JorgeAEP/JorgeEspejel_MasterThesis), a genome-scale metabolic model of an organism or community that the file does not name: 5 reactions and 2 genes.
The model file names no subsystems; reactions are grouped by the subsystem or pathway that their identifiers have in BiGG, VMH, KEGG or MetaCyc, so a group may be only a fragment of its pathway.

1. Arsenite transporter via proton antiport  periplasm
   Arsenite [cytosol] + H+ [periplasm] => Arsenite [periplasm] + H+ [cytosol]
   Genes: HAOEBK_06111

2. Cadmium  Cd2  transport out via proton antiport  cytosolexternal
   Cadmium [cytosol] + H+ [periplasm] => Cadmium [extracellular space] + H+ [cytosol]
   Genes: HAOEBK_04977

3. Cadmium  Cd2  transport out via proton antiport  periplasmexternal
   Cadmium [periplasm] + H+ [periplasm] => Cadmium [extracellular space] + H+ [cytosol]
   Genes: HAOEBK_04977

4. Zinc  Zn2  transport out via proton antiport  cytosolexternal
   H+ [periplasm] + Zinc [cytosol] => H+ [cytosol] + Zinc [extracellular space]
   Genes: HAOEBK_04977

5. Zinc  Zn2  transport out via proton antiport  periplasmexternal
   H+ [periplasm] + Zinc [periplasm] => H+ [cytosol] + Zinc [extracellular space]
   Genes: HAOEBK_04977

Subsystem: Heavy Metal Tolerance